Path2Models BMID000000141492: Reactions with no subsystem (part 4 of 5)
Organism: Anaeromyxobacter sp. (strain K)
730 reactions and 603 genes.

439. MNXR37313_i
   beta-D-glucose 1-phosphate(2-) <=> alpha-D-glucose 1-phosphate(2-)  (intracellular)

440. MNXR37953_i, EC 2.4.-.-
   2 H(+) + ADP-L-glycero-beta-D-manno-heptose + Kdo2-lipid A(6-) <=> ADP + heptosyl-Kdo2-lipid A  (intracellular)
   Genes: MetaCyc_GHB0_2738_MONOMER

441. MNXR37029_i, EC 3.5.1.9
   H2O + N-formylkynurenine <=> 3 H(+) + L-kynurenine zwitterion + formate  (intracellular)
   Genes: MetaCyc_GHB0_2140_MONOMER

442. glycinamide ribonucleotide transformylase, EC 2.1.2.-
   H(+) + N(2)-formyl-N(1)-(5-phospho-D-ribosyl)glycinamide(2-) + ADP + phosphate <=> ATP + formate + N(1)-(5-phospho-D-ribosyl)glycinamide(1-)  (intracellular)
   Genes: MetaCyc_GHB0_1846_MONOMER or MetaCyc_GHB0_2641_MONOMER
   KEGG R06974

443. MNXR63351_i
   2 H(+) + H2O + dioxygen + 4-Imidazolone-5-propanoate <=> NH4(+) + formate + 4-oxoglutaramate  (intracellular)

444. formate:acceptor oxidoreductase, EC 1.1.99.33
   H(+) + formate + an oxidized electron acceptor <=> CO(2) + AH2  (intracellular)
   Genes: MetaCyc_GHB0_3866_MONOMER or MetaCyc_GHB0_3867_MONOMER or MetaCyc_GHB0_3868_MONOMER
   KEGG R09481

445. MNXR62255_i
   2 H(+) + ascorbate + an oxidized electron acceptor <=> AH2 + Ascorbate radical  (intracellular)

446. MNXR57578_i, EC 4.1.99.19
   2 H(+) + 2-iminoacetate + 5'-deoxyadenosine + L-methionine zwitterion + 4-methylphenol + an oxidized electron acceptor <=> S-adenosyl-L-methionine + AH2 + L-tyrosine zwitterion  (intracellular)

447. MNXR19361_i, EC 2.1.1.77
   H(+) + S-adenosyl-L-homocysteine + a protein L-β-isoaspartate α-methyl ester <=> S-adenosyl-L-methionine + a [protein]-L-β-isoaspartate  (intracellular)
   Genes: MetaCyc_GHB0_2145_MONOMER

448. MNXR1632_i, EC 2.1.1.64
   H(+) + S-adenosyl-L-homocysteine + ubiquinol-8 <=> S-adenosyl-L-methionine + 3-demethylubiquinol-8  (intracellular)
   Genes: MetaCyc_GHB0_3362_MONOMER

449. MNXR19339_i, EC 2.1.1.100
   S-adenosyl-L-homocysteine + a protein c-terminal s-farnesyl-l-cysteine methyl ester <=> S-adenosyl-L-methionine + a protein c-terminal S-farnesyl-L-cysteine  (intracellular)
   Genes: MetaCyc_GHB0_2962_MONOMER

450. MNXR62447_i, EC 3.4.24.84
   a peptide + a protein c-terminal S-farnesyl-L-cysteine <=> a protein S-farnesyl-L-cysteine  (intracellular)
   Genes: MetaCyc_GHB0_1530_MONOMER

451. S-adenosyl-L-methionine:fluoride adenosyltransferase, EC 2.5.1.63
   5'-deoxy-5'-fluoroadenosine + L-methionine zwitterion <=> S-adenosyl-L-methionine + fluoride  (intracellular)
   KEGG R09637

452. MNXR24845_i, EC 2.1.1.33
   S-adenosyl-L-homocysteine + N7-methylguanine46 in tRNA <=> guanine46 in tRNA + S-adenosyl-L-methionine  (intracellular)
   Genes: MetaCyc_GHB0_3898_MONOMER

453. S-adenosyl-L-methionine:tRNA 5-methylaminomethyl-2-thiouridine methyltransferase, EC 2.1.1.61
   H(+) + S-adenosyl-L-homocysteine + tRNA containing 5-methylaminomethyl-2-thiouridylate <=> S-adenosyl-L-methionine + a tRNA containing 5-aminomethyl-2-thiouridine  (intracellular)
   Genes: MetaCyc_GHB0_2416_MONOMER
   KEGG R00601

454. S-Adenosyl-L-methionine:unsaturated-phospholipid methyltransferase (cyclizing), EC 2.1.1.79
   H(+) + S-adenosyl-L-homocysteine + a phospholipid cyclopropane fatty acid <=> a phospholipid olefinic fatty acid + S-adenosyl-L-methionine  (intracellular)
   Genes: MetaCyc_GHB0_1666_MONOMER
   KEGG R03411

455. MNXR6043_i, EC 2.1.1.107
   S-adenosyl-L-homocysteine + precorrin-2(7-) <=> S-adenosyl-L-methionine + precorrin-1(8-)  (intracellular)
   Genes: MetaCyc_GHB0_2358_MONOMER or MetaCyc_GHB0_4221_MONOMER

456. S-adenosyl-L-methionine:uroporphyrinogen-III C-methyltransferase, EC 2.1.1.107
   H(+) + S-adenosyl-L-homocysteine + precorrin-1(8-) <=> S-adenosyl-L-methionine + uroporphyrinogen III(8-)  (intracellular)
   KEGG R07237

457. MNXR5286_i, EC 2.1.1.107
   H(+) + 2 S-adenosyl-L-homocysteine + precorrin-2(7-) <=> 2 S-adenosyl-L-methionine + uroporphyrinogen III(8-)  (intracellular)
   Genes: MetaCyc_GHB0_2358_MONOMER or MetaCyc_GHB0_4221_MONOMER

458. MNXR37816_i, EC 2.1.1.131
   H(+) + S-adenosyl-L-methionine + cobalt-precorrin-3 <=> S-adenosyl-L-homocysteine + cobalt-precorrin-4  (intracellular)
   Genes: MetaCyc_GHB0_1990_MONOMER

459. MNXR49698_i, EC 2.1.1.-
   S-adenosyl-L-homocysteine + a methylated methyl acceptor <=> S-adenosyl-L-methionine + a demethylated methyl acceptor  (intracellular)

460. MNXR57541_i, EC 2.1.1.221
   H(+) + S-adenosyl-L-homocysteine + N1-methylguanine9 in tRNA <=> guanine9 in tRNA + S-adenosyl-L-methionine  (intracellular)
   Genes: MetaCyc_GHB0_1986_MONOMER

461. MNXR57540_i, EC 2.1.1.228
   H(+) + S-adenosyl-L-homocysteine + N1-methylguanine37 in tRNA <=> guanine37 in tRNA + S-adenosyl-L-methionine  (intracellular)
   Genes: MetaCyc_GHB0_1986_MONOMER

462. MNXR61903_i, EC 2.1.1.80
   S-adenosyl-L-methionine + peptidyl-glutamate <=> a protein-L-glutamate--O5-methyl-ester + S-adenosyl-L-homocysteine  (intracellular)
   Genes: MetaCyc_GHB0_374_MONOMER or MetaCyc_GHB0_640_MONOMER or MetaCyc_GHB0_654_MONOMER or MetaCyc_GHB0_2507_MONOMER or MetaCyc_GHB0_2518_MONOMER or MetaCyc_GHB0_2708_MONOMER or MetaCyc_GHB0_2864_MONOMER or MetaCyc_GHB0_3070_MONOMER or MetaCyc_GHB0_4123_MONOMER

463. MNXR62022_i, EC 3.1.1.61
   methanol + peptidyl-glutamate <=> a protein-L-glutamate--O5-methyl-ester + H2O  (intracellular)
   Genes: MetaCyc_GHB0_639_MONOMER or MetaCyc_GHB0_653_MONOMER or MetaCyc_GHB0_2506_MONOMER or MetaCyc_GHB0_2516_MONOMER or MetaCyc_GHB0_2712_MONOMER or MetaCyc_GHB0_2863_MONOMER

464. MNXR710_i, EC 2.1.1.163
   H(+) + S-adenosyl-L-homocysteine + menaquinol-8 <=> S-adenosyl-L-methionine + 2-demethylmenaquinol-8  (intracellular)
   Genes: MetaCyc_GHB0_405_MONOMER

465. MNXR24120_i, EC 2.4.99.17
   2 H(+) + an epoxyqueuosine34 in tRNA + adenine + L-methionine zwitterion <=> a 7-aminomethyl-7-deazaguanosine34 in tRNA + S-adenosyl-L-methionine  (intracellular)
   Genes: MetaCyc_GHB0_1322_MONOMER

466. MNXR63854_i, EC 2.4.2.29
   7-ammoniomethyl-7-deazaguanine + a guanine34 in tRNA <=> a 7-aminomethyl-7-deazaguanosine34 in tRNA + guanine  (intracellular)
   Genes: MetaCyc_GHB0_1324_MONOMER or MetaCyc_GHB0_2464_MONOMER

467. MNXR24172_i, EC 3.2.2.1
   H2O + guanosine <=> aldehydo-D-ribose + guanine  (intracellular)

468. MNXR6175_i, EC 3.2.2.3
   H2O + uridine <=> uracil + aldehydo-D-ribose  (intracellular)

469. MNXR5507_i, EC 3.2.2.-
   H2O + cytidine <=> aldehydo-D-ribose + cytosine  (intracellular)

470. MNXR22786_i
   H(+) + ribose-1-arsenate + dihydrolipoate <=> lipoate + aldehydo-D-ribose + arsenite(1-)  (intracellular)
   Genes: MetaCyc_GHB0_4408_MONOMER

471. MNXR24255_i
   beta-D-ribose <=> aldehydo-D-ribose  (intracellular)

472. MNXR20082_i, EC 3.2.2.7
   H2O + adenosine <=> adenine + aldehydo-D-ribose  (intracellular)

473. MNXR21687_i, EC 2.4.2.1
   5'-deoxy-5'-fluoroadenosine + phosphate <=> 5-fluoro-5-deoxy-D-ribose-1-phosphate + adenine  (intracellular)
   Genes: MetaCyc_GHB0_1348_MONOMER

474. MNXR21667_i, EC 2.4.2.1
   5'-chloro-5'-deoxyadenosine + phosphate <=> 5-chloro-5-deoxyribose 1-phosphate + adenine  (intracellular)
   Genes: MetaCyc_GHB0_1348_MONOMER

475. MNXR24028_i, EC 1.20.4.1
   H2O + arsenite(1-) + an oxidized glutaredoxin <=> a reduced glutaredoxin + arsenate(2-)  (intracellular)
   Genes: MetaCyc_GHB0_4408_MONOMER

476. MNXR37677_i, EC 2.4.2.1
   purine ribonucleoside + arsenate(2-) <=> ribose-1-arsenate + purine nucleobase  (intracellular)
   Genes: MetaCyc_GHB0_1348_MONOMER

477. RXN-14029
   a purine 2'-deoxyribonucleoside: + phosphate <=> purine nucleobase + 2-deoxy-alpha-D-ribose 1-phosphate(2-)  (intracellular)
   Genes: MetaCyc_GHB0_1348_MONOMER

478. MNXR37237_i, EC 2.4.2.1
   purine ribonucleoside + phosphate <=> alpha-D-ribose 1-phosphate(2-) + purine nucleobase  (intracellular)
   Genes: MetaCyc_GHB0_1348_MONOMER

479. MNXR62083_i, EC 2.4.2.2
   H(+) + pyrimidine nucleoside + phosphate <=> alpha-D-ribose 1-phosphate(2-) + pyrimidine nucleobase  (intracellular)
   Genes: MetaCyc_GHB0_656_MONOMER

480. MNXR62085_i, EC 2.4.2.29
   H(+) + queuine + a guanine34 in tRNA <=> guanine + queuosine at position 34 of a tRNA  (intracellular)
   Genes: MetaCyc_GHB0_1324_MONOMER or MetaCyc_GHB0_2464_MONOMER

481. MNXR49556_i
   an epoxyqueuosine34 in tRNA <=> queuosine at position 34 of a tRNA  (intracellular)
   Genes: MetaCyc_GHB0_2982_MONOMER

482. R07465
   2-iminoacetate + C15815 + L-tyrosine zwitterion <=> 4-methyl-5-(2-phosphonatooxyethyl)thiazole(2-)  (intracellular)
   Genes: AnaeK_1335
   KEGG R07465

483. R07464
   4-methyl-5-(2-phosphonatooxyethyl)thiazole(2-) <=> C15815 + 1-deoxy-D-xylulose 5-phosphate(2-) + L-tyrosine zwitterion  (intracellular)
   Genes: AnaeK_1335
   KEGG R07464

484. RXN-14007
   1-methylthio-xylulose 5-phosphate: C6H11O7PS + 2 H(+) <=> 1-deoxy-D-xylulose 5-phosphate(2-) + methanethiol  (intracellular)

485. O-acetyl-L-homoserine:methanethiol 3-amino-3-carboxypropyltransferase, EC 2.5.1.49, 4.2.99.10
   H(+) + acetate + L-methionine zwitterion <=> methanethiol + O-acetyl-L-homoserine zwitterion  (intracellular)
   Genes: MetaCyc_GHB0_94_MONOMER or MetaCyc_GHB0_990_MONOMER
   KEGG R00651

486. RXN-13907
   L-phenylalanine + 10-formyltetrahydrofolate(2-) + dioxygen <=> L-tyrosine zwitterion + 10-formyltetrahydrofolate-4a-carbinolamine: C20H21N7O8  (intracellular)
   Genes: MetaCyc_GHB0_2937_MONOMER

487. L-phenylalanine,tetrahydrobiopterin:oxygen oxidoreductase(4-hydroxylating), EC 1.14.16.1
   5,6,7,8-tetrahydrobiopterin + dioxygen + L-phenylalanine <=> 4a-hydroxytetrahydrobiopterin + L-tyrosine zwitterion  (intracellular)
   Genes: MetaCyc_GHB0_2937_MONOMER
   KEGG R07211

488. MNXR57496_i, EC 1.11.1.11
   H(+) + ascorbate + L-dehydroascorbate <=> 2 Ascorbate radical  (intracellular)

489. MNXR56782_i, EC 1.11.1.11
   2 H2O + 2 Ascorbate radical <=> 2 H(+) + 2 ascorbate + hydrogen peroxide  (intracellular)

490. MNXR22154_i, EC 1.11.1.11
   H(+) + 2 ascorbate + hydrogen peroxide <=> ascorbate + 2 H2O + L-dehydroascorbate  (intracellular)

491. MNXR22392_i
   H(+) + H2O + L-dehydroascorbate <=> dehydroascorbate (bicyclic form)  (intracellular)

492. MNXR22397_i
   3 H(+) + cyclic-2,3-O-oxalyl-L-threonate <=> dehydroascorbate (bicyclic form)  (intracellular)

493. MNXR22391_i
   H(+) + 2,3-diketogulonate <=> dehydroascorbate (bicyclic form)  (intracellular)

494. MNXR22393_i
   3 H(+) + L-threonate + oxalate(2-) <=> hydrogen peroxide + dehydroascorbate (bicyclic form)  (intracellular)

495. MNXR62608_i, EC 4.1.1.32
   CO(2) + phosphoenolpyruvate + IDP <=> ITP(3-) + oxaloacetate  (intracellular)
   Genes: MetaCyc_GHB0_3790_MONOMER

496. MNXR63219_i
   H(+) + a 2(R)-hydroperoxy fatty acid <=> CO(2) + H2O + fatty aldehyde  (intracellular)

497. MNXR64061_i, EC 6.4.1.3
   H(+) + 2-carboxyl-cerotoyl-CoA <=> hexacosanoyl-CoA + CO(2)  (intracellular)
   Genes: MetaCyc_GHB0_498_MONOMER or MetaCyc_GHB0_2236_MONOMER

498. MNXR22864_i
   H2O + formyl-isoglutamine <=> formate + L-isoglutamine  (intracellular)

499. GTP 7,8-8,9-dihydrolase, EC 3.5.4.16
   H2O + GTP <=> H(+) + formate + 7,8-dihydroneopterin 3'-triphosphate(4-)  (intracellular)
   Genes: MetaCyc_GHB0_1933_MONOMER
   KEGG R00424

500. MNXR24220_i, EC 1.7.2.2
   7 H(+) + nitrite + 6 a reduced cytochrome c552 <=> 6 an oxidized cytochrome c552 + NH4(+) + 2 H2O  (intracellular)

501. MNXR24226_i
   H(+) + NH4(+) <=> NH4(+)  (intracellular)

502. D-alanine:oxygen oxidoreductase (deaminating), EC 1.4.3.19, 1.4.3.3
   NH4(+) + hydrogen peroxide + pyruvate <=> D-alanine zwitterion + H2O + dioxygen  (intracellular)
   Genes: MetaCyc_GHB0_148_MONOMER
   KEGG R05861

503. MNXR62358_i, EC 3.4.16.4
   H(+) + a peptidoglycan with D,D cross-link (E. faecium) + 4 D-alanine zwitterion + Undecaprenyl diphosphate <=> 2 a peptidoglycan dimer (E. faeciums) + 3 H2O  (intracellular)
   Genes: MetaCyc_GHB0_3920_MONOMER

504. MNXR62357_i, EC 2.4.1.129
   H(+) + a peptidoglycan dimer (E. faeciums) + Undecaprenyl diphosphate <=> 2 N-acetylmuramoyl-L-alanyl-D-isoglutaminyl-N-(β-D-asparaginyl)-L-lysyl-D-alanyl-D-alanine-diphosphoundecaprenyl-N-acetylglucosamine  (intracellular)
   Genes: MetaCyc_GHB0_64_MONOMER or MetaCyc_GHB0_1374_MONOMER or MetaCyc_GHB0_3877_MONOMER

505. MNXR62348_i, EC 3.4.16.4
   a peptidoglycan dimer (meso-diaminopimelate containing) + 2 H2O <=> a peptidoglycan with D,D cross-links (meso-diaminopimelate containing) + 2 D-alanine zwitterion + Undecaprenyl diphosphate  (intracellular)
   Genes: MetaCyc_GHB0_3920_MONOMER

506. MNXR62278_i, EC 3.4.16.4
   H(+) + a peptidoglycan with D,D cross-link (S. aureus) + 4 D-alanine zwitterion + Undecaprenyl diphosphate <=> 2 a peptidoglycan dimer (S. aureus) + 3 H2O  (intracellular)
   Genes: MetaCyc_GHB0_3920_MONOMER

507. MNXR62347_i, EC 2.4.1.129
   H(+) + a peptidoglycan dimer (S. aureus) + Undecaprenyl diphosphate <=> 2 undecaprenyldiphospho-N-acetyl-(N-acetylglucosaminyl)muramoyl-L-alanyl-D-isoglutaminyl-(glycyl)5-L-lysyl-D-alanyl-D-alanine  (intracellular)
   Genes: MetaCyc_GHB0_64_MONOMER or MetaCyc_GHB0_1374_MONOMER or MetaCyc_GHB0_3877_MONOMER

508. MNXR19851_i, EC 3.4.16.4
   D-alanine zwitterion + a N-acetylglucosamine--N-acetylmuramyl-(tetrapeptide) pyrophosphoryl-undecaprenol <=> a lipid II + H2O  (intracellular)
   Genes: MetaCyc_GHB0_3920_MONOMER

509. MNXR21182_i
   4 H2O + 2 a peptidoglycan dimer (mycobacteria) <=> H(+) + a peptidoglycan with D,D cross-links (mycobacteria) + 4 D-alanine zwitterion + ω, mono-trans,octa-cis-decaprenyl diphosphate  (intracellular)
   Genes: MetaCyc_GHB0_64_MONOMER

510. MNXR21372_i, EC 2.4.1.-
   H(+) + ω, mono-trans,octa-cis-decaprenyl diphosphate + a peptidoglycan dimer (mycobacteria) <=> 2 N-acetylglucosamine--N-acetylmuramyl-(pentapeptide) pyrophosphoryl-decaprenol  (intracellular)

511. MNXR21181_i
   4 H2O + 2 a peptidoglycan dimer (mycobacteria) <=> H(+) + a peptidoglycan with L,D cross-links (mycobacteria) + 4 D-alanine zwitterion + ω, mono-trans,octa-cis-decaprenyl diphosphate  (intracellular)

512. MNXR61525_i, EC 2.4.1.129
   undecaprenyldiphosphonato-N-acetyl-(N-acetylglucosaminyl)muramoyl-L-alanyl-gamma-D-glutamyl-L-lysyl-D-alanyl-D-alanine + peptidoglycan <=> peptidoglycan + Undecaprenyl diphosphate  (intracellular)
   Genes: MetaCyc_GHB0_64_MONOMER or MetaCyc_GHB0_1374_MONOMER or MetaCyc_GHB0_3877_MONOMER

513. MNXR61699_i, EC 3.2.1.17
   H2O + peptidoglycan <=> N-acetyl-D-glucosamine + a peptidoglycan with cleaved N-acetyl-glucosamine  (intracellular)
   Genes: MetaCyc_GHB0_63_MONOMER or MetaCyc_GHB0_1998_MONOMER or MetaCyc_GHB0_3513_MONOMER

514. MNXR61806_i, EC 3.4.24.32, 3.5.1.28
   H2O + peptidoglycan <=> N-acetylmuramate + a peptide  (intracellular)
   Genes: MetaCyc_GHB0_2185_MONOMER or MetaCyc_GHB0_3495_MONOMER

515. MNXR61739_i, EC 3.4.11.1, 3.4.11.14, 3.4.11.16, 3.4.11.9, 3.4.16.5, 3.4.17.1, 3.4.17.18, 3.4.17.19
   H2O + a peptide <=> an L-amino acid + a peptide  (intracellular)
   Genes: MetaCyc_GHB0_4281_MONOMER

516. MNXR61750_i, EC 3.4.13.19
   dipeptide <=> 2 an L-amino acid  (intracellular)
   Genes: MetaCyc_GHB0_3928_MONOMER

517. MNXR61958_i, EC 2.3.2.2
   5-L-glutamyl amino acid + a peptide <=> a (5-L-glutamyl)-L-peptide + an L-amino acid  (intracellular)
   Genes: MetaCyc_GHB0_4126_MONOMER

518. MNXR61756_i, EC 3.4.14.2, 3.4.14.4, 3.4.15.1, 3.4.15.4, 3.4.15.5
   H2O + oligopeptide <=> a peptide + dipeptide  (intracellular)
   Genes: MetaCyc_GHB0_3260_MONOMER or MetaCyc_GHB0_1873_MONOMER

519. MNXR61742_i, EC 3.4.11.15, 3.4.11.20, 3.4.11.21, 3.4.11.3, 3.4.11.6, 3.4.18.1, 3.4.21.-, 3.4.21.1, 3.4.21.10, 3.4.21.100, 3.4.21.102, 3.4.21.103, 3.4.21.106, 3.4.21.107, 3.4.21.108, 3.4.21.109, 3.4.21.112, 3.4.21.117, 3.4.21.118, 3.4.21.12, 3.4.21.19, 3.4.21.2, 3.4.21.20, 3.4.21.25, 3.4.21.26, 3.4.21.3, 3.4.21.34, 3.4.21.35, 3.4.21.36, 3.4.21.37, 3.4.21.39, 3.4.21.4, 3.4.21.48, 3.4.21.49, 3.4.21.50, 3.4.21.53, 3.4.21.57, 3.4.21.59, 3.4.21.61, 3.4.21.62, 3.4.21.63, 3.4.21.64, 3.4.21.65, 3.4.21.66, 3.4.21.67, 3.4.21.70, 3.4.21.71, 3.4.21.76, 3.4.21.78, 3.4.21.79, 3.4.21.80, 3.4.21.81, 3.4.21.82, 3.4.21.90, 3.4.21.91, 3.4.21.92, 3.4.21.93, 3.4.21.94, 3.4.21.96, 3.4.21.97, 3.4.21.99, 3.4.22.1, 3.4.22.10, 3.4.22.15, 3.4.22.16, 3.4.22.2, 3.4.22.25, 3.4.22.27, 3.4.22.3, 3.4.22.30, 3.4.22.31, 3.4.22.32, 3.4.22.33, 3.4.22.34, 3.4.22.35, 3.4.22.37, 3.4.22.38, 3.4.22.39, 3.4.22.41, 3.4.22.42, 3.4.22.43, 3.4.22.44, 3.4.22.46, 3.4.22.47, 3.4.22.48, 3.4.22.50, 3.4.22.51, 3.4.22.52, 3.4.22.6, 3.4.22.67, 3.4.22.7, 3.4.22.8, 3.4.23.1, 3.4.23.12, 3.4.23.16, 3.4.23.18, 3.4.23.19, 3.4.23.2, 3.4.23.20, 3.4.23.21, 3.4.23.22, 3.4.23.23, 3.4.23.24, 3.4.23.25, 3.4.23.26, 3.4.23.28, 3.4.23.29, 3.4.23.3, 3.4.23.30, 3.4.23.31, 3.4.23.32, 3.4.23.34, 3.4.23.40, 3.4.23.41, 3.4.23.42, 3.4.23.44, 3.4.23.47, 3.4.23.49, 3.4.23.5, 3.4.24.1, 3.4.24.11, 3.4.24.12, 3.4.24.15, 3.4.24.17, 3.4.24.18, 3.4.24.20, 3.4.24.21, 3.4.24.22, 3.4.24.23, 3.4.24.24, 3.4.24.25, 3.4.24.26, 3.4.24.27, 3.4.24.28, 3.4.24.29, 3.4.24.30, 3.4.24.31, 3.4.24.33, 3.4.24.34, 3.4.24.35, 3.4.24.36, 3.4.24.37, 3.4.24.38, 3.4.24.39, 3.4.24.40, 3.4.24.41, 3.4.24.42, 3.4.24.43, 3.4.24.44, 3.4.24.45, 3.4.24.46, 3.4.24.47, 3.4.24.48, 3.4.24.49, 3.4.24.50, 3.4.24.51, 3.4.24.52, 3.4.24.53, 3.4.24.54, 3.4.24.6, 3.4.24.60, 3.4.24.61, 3.4.24.62, 3.4.24.63, 3.4.24.65, 3.4.24.66, 3.4.24.67, 3.4.24.69, 3.4.24.72, 3.4.24.73, 3.4.24.74, 3.4.24.78, 3.4.24.81, 3.4.24.83, 3.4.24.85, 3.4.25.1, 5.3.4.1
   protein polypeptide chain <=> a peptide  (intracellular)
   Genes: MetaCyc_GHB0_2092_MONOMER or MetaCyc_GHB0_708_MONOMER or MetaCyc_GHB0_3909_MONOMER or MetaCyc_GHB0_428_MONOMER or MetaCyc_GHB0_3480_MONOMER or MetaCyc_GHB0_2165_MONOMER or MetaCyc_GHB0_3477_MONOMER

520. MNXR61809_i, EC 3.4.24.57
   H2O + a O-sialoglycoprotein <=> a peptide  (intracellular)
   Genes: MetaCyc_GHB0_3801_MONOMER

521. MNXR61786_i, EC 3.4.21.89
   H2O + a peptide with a leader sequence <=> a leader sequence + a peptide  (intracellular)
   Genes: MetaCyc_GHB0_2269_MONOMER or MetaCyc_GHB0_4348_MONOMER

522. MNXR61744_i, EC 3.4.11.18
   H2O + a protein with N-terminal methionine <=> L-methionine zwitterion + a peptide  (intracellular)
   Genes: MetaCyc_GHB0_1975_MONOMER or MetaCyc_GHB0_2428_MONOMER or MetaCyc_GHB0_2484_MONOMER

523. MNXR2930_i, EC 2.1.1.10
   H(+) + 2 L-methionine zwitterion <=> S-methyl-L-methionine zwitterion + homocysteine zwitterion  (intracellular)
   Genes: MetaCyc_GHB0_2085_MONOMER or MetaCyc_GHB0_3367_MONOMER

524. MNXR63596_i, EC 1.8.4.11
   thioredoxin + a protein-L-methionine-(S)-S-oxide <=> thioredoxin disulfide + H2O + L-methionine zwitterion  (intracellular)
   Genes: MetaCyc_GHB0_338_MONOMER or MetaCyc_GHB0_2007_MONOMER

525. 2'-Deoxyribonucleoside diphosphate:oxidized-thioredoxin 2'-oxidoreductase, EC 1.17.4.1
   thioredoxin + ribonucleoside diphosphate <=> thioredoxin disulfide + H2O + 2'-deoxyribonucleoside diphosphate  (intracellular)
   Genes: MetaCyc_GHB0_1391_MONOMER or MetaCyc_GHB0_2271_MONOMER
   KEGG R04294

526. MNXR64198_i
   thioredoxin <=> thioredoxin disulfide + 2 e(-)  (intracellular)

527. Reduced ferredoxin:dinitrogen oxidoreductase (ATP-hydrolysing), EC 1.18.6.1
   H2 <=> 2 H(+) + 2 e(-)  (intracellular)
   Genes: MetaCyc_GHB0_4352_MONOMER
   KEGG R00067

528. MNXR61813_i, EC 3.4.24.71
   big endothelin <=> endothelin 1 + a peptide  (intracellular)
   Genes: MetaCyc_GHB0_1210_MONOMER

529. MNXR63920_i, EC 2.4.1.129
   H(+) + a peptidoglycan dimer (meso-diaminopimelate containing) + Undecaprenyl diphosphate <=> 2 N-acetylmuramoyl-L-alanyl-D-glutamyl-meso-2,6-diaminopimelyl-D-alanyl-D-alanine-diphosphoundecaprenyl-N-acetylglucosamine  (intracellular)
   Genes: MetaCyc_GHB0_1946_MONOMER or MetaCyc_GHB0_64_MONOMER or MetaCyc_GHB0_1374_MONOMER or MetaCyc_GHB0_3877_MONOMER

530. MNXR62355_i, EC 2.4.1.129
   H(+) + a peptidoglycan dimer (tetrapeptide) + Undecaprenyl diphosphate <=> 2 N-acetylmuramoyl-L-alanyl-D-isoglutaminyl-N-(β-D-asparaginyl)-L-lysyl-D-alanine-diphosphoundecaprenyl-N-acetylglucosamine  (intracellular)
   Genes: MetaCyc_GHB0_64_MONOMER or MetaCyc_GHB0_1374_MONOMER or MetaCyc_GHB0_3877_MONOMER

531. MNXR37809_i, EC 1.13.11.11, 1.13.11.52
   2 H(+) + dioxygen + L-tryptophan zwitterion <=> N-formylkynurenine  (intracellular)
   Genes: MetaCyc_GHB0_3325_MONOMER

532. MNXR22215_i
   2 Fe(2+) + 2 dioxygen <=> 2 Fe(3+) + 2 superoxide  (intracellular)

533. MNXR62621_i
   H(+) + Fe(2+) + hydrogen peroxide <=> Fe(3+) + H2O + hydroxyl  (intracellular)

534. MNXR62372_i
   H(+) + 8-oxo-dGTP <=> dGTP(3-) + hydroxyl  (intracellular)

535. MNXR62371_i
   H(+) + 8-oxo-GTP <=> GTP + hydroxyl  (intracellular)

536. MNXR22261_i, EC 1.4.3.19
   H(+) + 2-iminoacetate + hydrogen peroxide <=> glycine + dioxygen  (intracellular)
   Genes: MetaCyc_GHB0_148_MONOMER

537. hydrogen:2-(2,3-dihydropentaprenyloxy)phenazine oxidoreductase, EC 1.12.2.-, 1.12.98.3
   methanophenazine + H2 <=> dihydromethanophenazine  (intracellular)
   Genes: MetaCyc_GHB0_4352_MONOMER
   KEGG R09095

538. MNXR23091_i, EC 1.2.1.-
   2 H2O + L-1-piperideine-6-carboxylate + NAD(+) <=> H(+) + NADH(2-) + L-2-aminoadipate  (intracellular)
   Genes: MetaCyc_GHB0_1648_MONOMER

539. MNXR23952_i, EC 1.3.1.9
   H(+) + NADH(2-) + a trans dodec-2-enoyl-[acp] <=> a dodecanoyl-[acp] + NAD(+)  (intracellular)

540. MNXR23949_i, EC 1.3.1.9
   H(+) + NADH(2-) + a trans hex-2-enoyl-[acp] <=> a hexanoyl-[acp] + NAD(+)  (intracellular)

541. MNXR5767_i, EC 1.1.1.-, 1.1.1.41
   H(+) + NADH(2-) + oxalatosuccinate(3-) <=> D-threo-isocitrate(3-) + NAD(+)  (intracellular)
   Genes: MetaCyc_GHB0_2259_MONOMER

542. MNXR23934_i, EC 1.3.1.9
   H(+) + NADH(2-) + a trans-octadec-2-enoyl-[acp] <=> a stearoyl-[acp] + NAD(+)  (intracellular)

543. MNXR22345_i, EC 1.1.1.35
   H(+) + NADH(2-) + 3-[(3aS,4S,5R,7aS)-5-hydroxy-7a-methyl-1-oxo-octahydro-1H-inden-4-yl]-3-oxopropanoyl-CoA <=> NAD(+) + 3-[(3aS,4S,5R,7aS)-5-hydroxy-7a-methyl-1-oxo-octahydro-1H-inden-4-yl]-3-hydroxypropanoyl-CoA  (intracellular)

544. MNXR22344_i, EC 4.2.1.-
   H2O + (2E)-3-[(3aS,4S,5R,7aS)-5-hydroxy-7a-methyl-1-oxo-octahydro-1H-inden-4-yl]prop-2-enoyl-CoA <=> 3-[(3aS,4S,5R,7aS)-5-hydroxy-7a-methyl-1-oxo-octahydro-1H-inden-4-yl]-3-hydroxypropanoyl-CoA  (intracellular)

545. MNXR20704_i, EC 1.2.1.3
   H2O + octanal + NAD(+) <=> 2 H(+) + NADH(2-) + octanoate  (intracellular)
   Genes: MetaCyc_GHB0_1212_MONOMER or MetaCyc_GHB0_3165_MONOMER

546. MNXR22349_i
   NADH(2-) + H2O <=> (6R)-6beta-hydroxy-1,4,5,6-tetrahydronicotinamide adenine dinucleotide  (intracellular)

547. MNXR22348_i
   NADH(2-) + H2O <=> (6S)-6beta-hydroxy-1,4,5,6-tetrahydronicotinamide adenine dinucleotide  (intracellular)

548. MNXR62675_i, EC 1.2.1.-
   H(+) + NADH(2-) + propanoyl-CoA <=> CoA + NAD(+) + propanal  (intracellular)

549. Secondary_alcohol:NAD+ oxidoreductase, EC 1.1.1.1, 1.1.1.-
   H(+) + NADH(2-) + ketone <=> a secondary alcohol + NAD(+)  (intracellular)
   Genes: MetaCyc_GHB0_2474_MONOMER
   KEGG R00624

550. RXN66-479
   phytenal: C20H38O + NAD(+) + H2O <=> phytenate: C20H37O2 + NADH(2-) + 2 H(+)  (intracellular)

551. RXN66-478
   phytol + NAD(+) <=> phytenal: C20H38O + NADH(2-) + H(+)  (intracellular)

552. RXN66-480
   phytenate: C20H37O2 + ATP + CoA <=> phytenoyl-CoA: C41H68N7O17P3S + AMP + diphosphate(3-)  (intracellular)
   Genes: MetaCyc_GHB0_1523_MONOMER

553. MNXR63945_i, EC 3.1.7.2
   H(+) + diphosphate(3-) + GTP <=> H(+) + guanosine 3'-diphosphate 5'-triphosphate + H2O  (intracellular)
   Genes: MetaCyc_GHB0_1316_MONOMER

554. MNXR63196_i, EC 6.3.4.19
   2 H(+) + diphosphate(3-) + AMP + a [tRNAIle2]-2-lysidine34 <=> a [tRNAIle2]-cytidine34 + ATP + L-lysinium(1+)  (intracellular)
   Genes: MetaCyc_GHB0_2404_MONOMER

555. diphosphate phosphohydrolase, EC 3.6.1.1
   H(+) + 2 phosphate <=> diphosphate(3-) + H2O  (intracellular)
   Genes: MetaCyc_GHB0_4283_MONOMER or MetaCyc_GHB0_2611_MONOMER or MetaCyc_GHB0_4502_MONOMER
   KEGG R00004

556. MNXR20784_i, EC 6.3.4.5
   H(+) + canavaninosuccinate + diphosphate(3-) + AMP <=> O-ureidohomoserine + ATP + L-aspartate(1-)  (intracellular)
   Genes: MetaCyc_GHB0_3227_MONOMER

557. MNXR23556_i, EC 2.1.3.-
   carbamoyl phosphate(2-) + L-canaline <=> O-ureidohomoserine + phosphate  (intracellular)
   Genes: MetaCyc_GHB0_2824_MONOMER

558. MNXR14612_i, EC 2.7.7.48, 2.7.7.6
   diphosphate(3-) + RNA <=> RNA + ribonucleoside triphosphate  (intracellular)
   Genes: MetaCyc_GHB0_1980_MONOMER or MetaCyc_GHB0_2294_MONOMER or MetaCyc_GHB0_2295_MONOMER

559. MNXR17217_i, EC 2.7.7.56, 2.7.7.8
   RNA + ribonucleoside diphosphate <=> RNA + phosphate  (intracellular)
   Genes: MetaCyc_GHB0_1176_MONOMER or MetaCyc_GHB0_3494_MONOMER

560. ATP:nucleoside-diphosphate phosphotransferase, EC 2.7.4.6
   H(+) + ATP + ribonucleoside diphosphate <=> ribonucleoside triphosphate + ADP  (intracellular)
   Genes: MetaCyc_GHB0_2255_MONOMER
   KEGG R00331

561. MNXR20434_i, EC 2.7.7.42
   ATP + a glutamine synthase <=> diphosphate(3-) + adenylyl-glutamine synthase  (intracellular)
   Genes: MetaCyc_GHB0_1119_MONOMER

562. MNXR24304_i, EC 2.1.3.-
   diphosphate(3-) + AMP + MONOMER0-4166 + phosphate <=> carbamoyl phosphate(2-) + EG10487-MONOMER + ATP  (intracellular)
   Genes: MetaCyc_GHB0_511_MONOMER

563. MNXR63860_i, EC 2.7.7.77
   H(+) + MoO2-molybdopterin cofactor + GTP <=> diphosphate(3-) + Mo(VI)-molybdopterin guanine dinucleotide  (intracellular)
   Genes: MetaCyc_GHB0_2556_MONOMER or MetaCyc_GHB0_3617_MONOMER

564. MNXR55347_i, EC 6.2.1.3
   diphosphate(3-) + AMP + α-linolenoyl-CoA <=> CoA + ATP + alpha-linolenate  (intracellular)
   Genes: MetaCyc_GHB0_1523_MONOMER

565. MNXR62726_i, EC 6.2.1.3
   diphosphate(3-) + AMP + eicosapentaenoyl-CoA <=> CoA + all-cis-5,8,11,14,17-icosapentaenoate + ATP  (intracellular)
   Genes: MetaCyc_GHB0_1523_MONOMER

566. MNXR1994_i, EC 6.2.1.3
   caprate + CoA + ATP <=> diphosphate(3-) + AMP + decanoyl-CoA  (intracellular)

567. RXN66-483
   a 2-methyl branched 2,3,4-saturated fatty acid: + CoA + ATP <=> a 2-methyl branched 2,3,4-saturated fatty acyl-CoA: + diphosphate(3-) + AMP  (intracellular)

568. Deoxynucleoside triphosphate:DNA deoxynucleotidyltransferase, EC 2.7.7.31, 2.7.7.49, 2.7.7.7
   2'-deoxyribonucleoside triphosphate + DNA <=> diphosphate(3-) + DNA  (intracellular)
   Genes: MetaCyc_GHB0_2_MONOMER or MetaCyc_GHB0_150_MONOMER or MetaCyc_GHB0_2272_MONOMER or MetaCyc_GHB0_2580_MONOMER or MetaCyc_GHB0_2582_MONOMER or MetaCyc_GHB0_3576_MONOMER or MetaCyc_GHB0_3748_MONOMER
   KEGG R00379

569. MNXR36846_i, EC 3.1.11.2
   DNA <=> DNA + a nucleoside monophosphate  (intracellular)
   Genes: MetaCyc_GHB0_462_MONOMER

570. MNXR61637_i, EC 3.1.11.6
   H2O + single-stranded DNA <=> a single-stranded oligodeoxyribonucleotide + a nucleoside monophosphate  (intracellular)
   Genes: MetaCyc_GHB0_1163_MONOMER or MetaCyc_GHB0_1162_MONOMER

571. MNXR38001_i, EC 3.1.13.5
   a tRNA precursor with a 5' extension and a short 3' extension <=> a tRNA precursor with a 5' extension + a nucleoside monophosphate  (intracellular)

572. MNXR24308_i, EC 3.1.26.5
   a tRNA precursor with a 5' extension <=> a single-stranded RNA + an uncharged tRNA  (intracellular)

573. MNXR19665_i, EC 3.1.26.5
   a tRNA precursor with a 5' extension and a short 3' extension <=> a single-stranded RNA + a tRNA precursor with a short 3' extension  (intracellular)
   Genes: MetaCyc_GHB0_4556_MONOMER

574. MNXR24321_i, EC 3.1.26.12
   RNase E mRNA processing substrate <=> RNase E processing product mRNA + a single-stranded RNA  (intracellular)
   Genes: MetaCyc_GHB0_3691_MONOMER

575. MNXR19661_i, EC 3.1.26.12
   RNase E degradation substrate mRNA <=> a single-stranded RNA  (intracellular)
   Genes: MetaCyc_GHB0_3691_MONOMER

576. MNXR24322_i, EC 3.1.26.12
   5S rRNA + 2 a single-stranded RNA <=> 9S rRNA  (intracellular)
   Genes: MetaCyc_GHB0_3691_MONOMER

577. MNXR24323_i, EC 3.1.26.12
   RNase G degradation substrate mRNA <=> 2 a single-stranded RNA  (intracellular)
   Genes: MetaCyc_GHB0_3691_MONOMER

578. MNXR19663_i, EC 3.1.26.3
   RNase III mRNA processing substrate <=> RNase III processing product mRNA + 2 a single-stranded RNA  (intracellular)
   Genes: MetaCyc_GHB0_2232_MONOMER

579. MNXR38002_i, EC 3.1.13.5
   a tRNA precursor with a short 3' extension <=> an uncharged tRNA + a nucleoside monophosphate  (intracellular)

580. MNXR38000_i, EC 2.7.7.56
   ribonucleoside diphosphate + an uncharged tRNA <=> a tRNA precursor with a short 3' extension + phosphate  (intracellular)
   Genes: MetaCyc_GHB0_3494_MONOMER

581. MNXR36848_i, EC 3.1.13.1
   a nucleoside monophosphate <=> RNase II degradation substrate mRNA  (intracellular)
   Genes: MetaCyc_GHB0_1449_MONOMER

582. MNXR37998_i, EC 3.1.13.1
   a tRNA precursor with a 5' extension and a long 3' trailer <=> a tRNA precursor with a 5' extension and a short 3' extension + a nucleoside monophosphate  (intracellular)
   Genes: MetaCyc_GHB0_1449_MONOMER

583. MNXR24313_i, EC 3.1.26.12
   a polycistronic tRNA precursor <=> a tRNA precursor with a 5' extension and a short 3' extension + a polycistronic tRNA precursor  (intracellular)
   Genes: MetaCyc_GHB0_3691_MONOMER